v1 (niazchebuet/mazie_CH): Reactions with no subsystem (part 63 of 94)
Organism: Zea mays
2256 reactions and 3193 genes.

- Malonyl-[Acyl-Carrier Protein] + Cis-Delta5-Lignoceroyl-Acps ⇌ CO2 + Holo-Acp-Synthases + Cis-Delta7-3-Oxo-Cerotoyl-Acps in the  Mesophyll cytosol. MR00810[d], encoded by LOC100280787 or LOC100279707 or LOC100280787 or LOC103638222 or LOC100280787 or LOC542018 or LOC100280787 or GRMZM2G111677 or LOC100280787 or LOC100286138 or LOC100280787 or LOC100286138 or LOC100280787 or LOC100383498 or LOC100280787 or LOC100285592 or LOC100280787 or AC233893.1_FGP003 or LOC100280787 or LOC103640425 or LOC100280787 or LOC100501899 or LOC100280787 or LOC100191621 or LOC100280787 or LOC100283134 or LOC100280787 or LOC100280304 or LOC100280787 or LOC100279917 or LOC100280787 or LOC100382314 or LOC100280787 or LOC100382638 or LOC100280787 or LOC103630762 or LOC100280787 or LOC100192519 or LOC100280787 or LOC100274137 or LOC100280787 or LOC100285225 or LOC100280787 or LOC100501504 or LOC100280787 or LOC100191738 or LOC100280787 or LOC100272813 or LOC100280787 or LOC100283095 or LOC100280787 or LOC100280714 or LOC100280787 or LOC100193451 or LOC100280787 or LOC100283031 or LOC100280787 or LOC100191595 or LOC100280787 or LOC103633519 or LOC100280787 or LOC100281769 or LOC100280787 or LOC100286157 or LOC100280787 or LOC100284244 or LOC100280787 or LOC100281789 or LOC100279707 or LOC103638222 or LOC100279707 or LOC542018 or LOC100279707 or GRMZM2G111677 or LOC100279707 or LOC100286138 or LOC100279707 or LOC100286138 or LOC100279707 or LOC100383498 or LOC100279707 or LOC100285592 or LOC100279707 or AC233893.1_FGP003 or LOC100279707 or LOC103640425 or LOC100279707 or LOC100501899 or LOC100279707 or LOC100191621 or LOC100279707 or LOC100283134 or LOC100279707 or LOC100280304 or LOC100279707 or LOC100279917 or LOC100279707 or LOC100382314 or LOC100279707 or LOC100382638 or LOC100279707 or LOC103630762 or LOC100279707 or LOC100192519 or LOC100279707 or LOC100274137 or LOC100279707 or LOC100285225 or LOC100279707 or LOC100501504 or LOC100279707 or LOC100191738 or LOC100279707 or LOC100272813 or LOC100279707 or LOC100283095 or LOC100279707 or LOC100280714 or LOC100279707 or LOC100193451 or LOC100279707 or LOC100283031 or LOC100279707 or LOC100191595 or LOC100279707 or LOC103633519 or LOC100279707 or LOC100281769 or LOC100279707 or LOC100286157 or LOC100279707 or LOC100284244 or LOC100279707 or LOC100281789 or LOC103638222 or LOC542018 or LOC103638222 or GRMZM2G111677 or LOC103638222 or LOC100286138 or LOC103638222 or LOC100286138 or LOC103638222 or LOC100383498 or LOC103638222 or LOC100285592 or LOC103638222 or AC233893.1_FGP003 or LOC103638222 or LOC103640425 or LOC103638222 or LOC100501899 or LOC103638222 or LOC100191621 or LOC103638222 or LOC100283134 or LOC103638222 or LOC100280304 or LOC103638222 or LOC100279917 or LOC103638222 or LOC100382314 or LOC103638222 or LOC100382638 or LOC103638222 or LOC103630762 or LOC103638222 or LOC100192519 or LOC103638222 or LOC100274137 or LOC103638222 or LOC100285225 or LOC103638222 or LOC100501504 or LOC103638222 or LOC100191738 or LOC103638222 or LOC100272813 or LOC103638222 or LOC100283095 or LOC103638222 or LOC100280714 or LOC103638222 or LOC100193451 or LOC103638222 or LOC100283031 or LOC103638222 or LOC100191595 or LOC103638222 or LOC103633519 or LOC103638222 or LOC100281769 or LOC103638222 or LOC100286157 or LOC103638222 or LOC100284244 or LOC103638222 or LOC100281789 or LOC542018 or GRMZM2G111677 or LOC542018 or LOC100286138 or LOC542018 or LOC100286138 or LOC542018 or LOC100383498 or LOC542018 or LOC100285592 or LOC542018 or AC233893.1_FGP003 or LOC542018 or LOC103640425 or LOC542018 or LOC100501899 or LOC542018 or LOC100191621 or LOC542018 or LOC100283134 or LOC542018 or LOC100280304 or LOC542018 or LOC100279917 or LOC542018 or LOC100382314 or LOC542018 or LOC100382638 or LOC542018 or LOC103630762 or LOC542018 or LOC100192519 or LOC542018 or LOC100274137 or LOC542018 or LOC100285225 or LOC542018 or LOC100501504 or LOC542018 or LOC100191738 or LOC542018 or LOC100272813 or LOC542018 or LOC100283095 or LOC542018 or LOC100280714 or LOC542018 or LOC100193451 or LOC542018 or LOC100283031 or LOC542018 or LOC100191595 or LOC542018 or LOC103633519 or LOC542018 or LOC100281769 or LOC542018 or LOC100286157 or LOC542018 or LOC100284244 or LOC542018 or LOC100281789 or GRMZM2G111677 or LOC100286138 or GRMZM2G111677 or LOC100286138 or GRMZM2G111677 or LOC100383498 or GRMZM2G111677 or LOC100285592 or GRMZM2G111677 or AC233893.1_FGP003 or GRMZM2G111677 or LOC103640425 or GRMZM2G111677 or LOC100501899 or GRMZM2G111677 or LOC100191621 or GRMZM2G111677 or LOC100283134 or GRMZM2G111677 or LOC100280304 or GRMZM2G111677 or LOC100279917 or GRMZM2G111677 or LOC100382314 or GRMZM2G111677 or LOC100382638 or GRMZM2G111677 or LOC103630762 or GRMZM2G111677 or LOC100192519 or GRMZM2G111677 or LOC100274137 or GRMZM2G111677 or LOC100285225 or GRMZM2G111677 or LOC100501504 or GRMZM2G111677 or LOC100191738 or GRMZM2G111677 or LOC100272813 or GRMZM2G111677 or LOC100283095 or GRMZM2G111677 or LOC100280714 or GRMZM2G111677 or LOC100193451 or GRMZM2G111677 or LOC100283031 or GRMZM2G111677 or LOC100191595 or GRMZM2G111677 or LOC103633519 or GRMZM2G111677 or LOC100281769 or GRMZM2G111677 or LOC100286157 or GRMZM2G111677 or LOC100284244 or GRMZM2G111677 or LOC100281789 or LOC100286138 or LOC100286138 or LOC100286138 or LOC100383498 or LOC100286138 or LOC100285592 or LOC100286138 or AC233893.1_FGP003 or LOC100286138 or LOC103640425 or LOC100286138 or LOC100501899 or LOC100286138 or LOC100191621 or LOC100286138 or LOC100283134 or LOC100286138 or LOC100280304 or LOC100286138 or LOC100279917 or LOC100286138 or LOC100382314 or LOC100286138 or LOC100382638 or LOC100286138 or LOC103630762 or LOC100286138 or LOC100192519 or LOC100286138 or LOC100274137 or LOC100286138 or LOC100285225 or LOC100286138 or LOC100501504 or LOC100286138 or LOC100191738 or LOC100286138 or LOC100272813 or LOC100286138 or LOC100283095 or LOC100286138 or LOC100280714 or LOC100286138 or LOC100193451 or LOC100286138 or LOC100283031 or LOC100286138 or LOC100191595 or LOC100286138 or LOC103633519 or LOC100286138 or LOC100281769 or LOC100286138 or LOC100286157 or LOC100286138 or LOC100284244 or LOC100286138 or LOC100281789 or LOC100286138 or LOC100383498 or LOC100286138 or LOC100285592 or LOC100286138 or AC233893.1_FGP003 or LOC100286138 or LOC103640425 or LOC100286138 or LOC100501899 or LOC100286138 or LOC100191621 or LOC100286138 or LOC100283134 or LOC100286138 or LOC100280304 or LOC100286138 or LOC100279917 or LOC100286138 or LOC100382314 or LOC100286138 or LOC100382638 or LOC100286138 or LOC103630762 or LOC100286138 or LOC100192519 or LOC100286138 or LOC100274137 or LOC100286138 or LOC100285225 or LOC100286138 or LOC100501504 or LOC100286138 or LOC100191738 or LOC100286138 or LOC100272813 or LOC100286138 or LOC100283095 or LOC100286138 or LOC100280714 or LOC100286138 or LOC100193451 or LOC100286138 or LOC100283031 or LOC100286138 or LOC100191595 or LOC100286138 or LOC103633519 or LOC100286138 or LOC100281769 or LOC100286138 or LOC100286157 or LOC100286138 or LOC100284244 or LOC100286138 or LOC100281789 or LOC100383498 or LOC100285592 or LOC100383498 or AC233893.1_FGP003 or LOC100383498 or LOC103640425 or LOC100383498 or LOC100501899 or LOC100383498 or LOC100191621 or LOC100383498 or LOC100283134 or LOC100383498 or LOC100280304 or LOC100383498 or LOC100279917 or LOC100383498 or LOC100382314 or LOC100383498 or LOC100382638 or LOC100383498 or LOC103630762 or LOC100383498 or LOC100192519 or LOC100383498 or LOC100274137 or LOC100383498 or LOC100285225 or LOC100383498 or LOC100501504 or LOC100383498 or LOC100191738 or LOC100383498 or LOC100272813 or LOC100383498 or LOC100283095 or LOC100383498 or LOC100280714 or LOC100383498 or LOC100193451 or LOC100383498 or LOC100283031 or LOC100383498 or LOC100191595 or LOC100383498 or LOC103633519 or LOC100383498 or LOC100281769 or LOC100383498 or LOC100286157 or LOC100383498 or LOC100284244 or LOC100383498 or LOC100281789 or LOC100285592 or AC233893.1_FGP003 or LOC100285592 or LOC103640425 or LOC100285592 or LOC100501899 or LOC100285592 or LOC100191621 or LOC100285592 or LOC100283134 or LOC100285592 or LOC100280304 or LOC100285592 or LOC100279917 or LOC100285592 or LOC100382314 or LOC100285592 or LOC100382638 or LOC100285592 or LOC103630762 or LOC100285592 or LOC100192519 or LOC100285592 or LOC100274137 or LOC100285592 or LOC100285225 or LOC100285592 or LOC100501504 or LOC100285592 or LOC100191738 or LOC100285592 or LOC100272813 or LOC100285592 or LOC100283095 or LOC100285592 or LOC100280714 or LOC100285592 or LOC100193451 or LOC100285592 or LOC100283031 or LOC100285592 or LOC100191595 or LOC100285592 or LOC103633519 or LOC100285592 or LOC100281769 or LOC100285592 or LOC100286157 or LOC100285592 or LOC100284244 or LOC100285592 or LOC100281789 or AC233893.1_FGP003 or LOC103640425 or AC233893.1_FGP003 or LOC100501899 or AC233893.1_FGP003 or LOC100191621 or AC233893.1_FGP003 or LOC100283134 or AC233893.1_FGP003 or LOC100280304 or AC233893.1_FGP003 or LOC100279917 or AC233893.1_FGP003 or LOC100382314 or AC233893.1_FGP003 or LOC100382638 or AC233893.1_FGP003 or LOC103630762 or AC233893.1_FGP003 or LOC100192519 or AC233893.1_FGP003 or LOC100274137 or AC233893.1_FGP003 or LOC100285225 or AC233893.1_FGP003 or LOC100501504 or AC233893.1_FGP003 or LOC100191738 or AC233893.1_FGP003 or LOC100272813 or AC233893.1_FGP003 or LOC100283095 or AC233893.1_FGP003 or LOC100280714 or AC233893.1_FGP003 or LOC100193451 or AC233893.1_FGP003 or LOC100283031 or AC233893.1_FGP003 or LOC100191595 or AC233893.1_FGP003 or LOC103633519 or AC233893.1_FGP003 or LOC100281769 or AC233893.1_FGP003 or LOC100286157 or AC233893.1_FGP003 or LOC100284244 or AC233893.1_FGP003 or LOC100281789 or LOC103640425 or LOC100501899 or LOC103640425 or LOC100191621 or LOC103640425 or LOC100283134 or LOC103640425 or LOC100280304 or LOC103640425 or LOC100279917 or LOC103640425 or LOC100382314 or LOC103640425 or LOC100382638 or LOC103640425 or LOC103630762 or LOC103640425 or LOC100192519 or LOC103640425 or LOC100274137 or LOC103640425 or LOC100285225 or LOC103640425 or LOC100501504 or LOC103640425 or LOC100191738 or LOC103640425 or LOC100272813 or LOC103640425 or LOC100283095 or LOC103640425 or LOC100280714 or LOC103640425 or LOC100193451 or LOC103640425 or LOC100283031 or LOC103640425 or LOC100191595 or LOC103640425 or LOC103633519 or LOC103640425 or LOC100281769 or LOC103640425 or LOC100286157 or LOC103640425 or LOC100284244 or LOC103640425 or LOC100281789 or LOC100501899 or LOC100191621 or LOC100501899 or LOC100283134 or LOC100501899 or LOC100280304 or LOC100501899 or LOC100279917 or LOC100501899 or LOC100382314 or LOC100501899 or LOC100382638 or LOC100501899 or LOC103630762 or LOC100501899 or LOC100192519 or LOC100501899 or LOC100274137 or LOC100501899 or LOC100285225 or LOC100501899 or LOC100501504 or LOC100501899 or LOC100191738 or LOC100501899 or LOC100272813 or LOC100501899 or LOC100283095 or LOC100501899 or LOC100280714 or LOC100501899 or LOC100193451 or LOC100501899 or LOC100283031 or LOC100501899 or LOC100191595 or LOC100501899 or LOC103633519 or LOC100501899 or LOC100281769 or LOC100501899 or LOC100286157 or LOC100501899 or LOC100284244 or LOC100501899 or LOC100281789 or LOC100191621 or LOC100283134 or LOC100191621 or LOC100280304 or LOC100191621 or LOC100279917 or LOC100191621 or LOC100382314 or LOC100191621 or LOC100382638 or LOC100191621 or LOC103630762 or LOC100191621 or LOC100192519 or LOC100191621 or LOC100274137 or LOC100191621 or LOC100285225 or LOC100191621 or LOC100501504 or LOC100191621 or LOC100191738 or LOC100191621 or LOC100272813 or LOC100191621 or LOC100283095 or LOC100191621 or LOC100280714 or LOC100191621 or LOC100193451 or LOC100191621 or LOC100283031 or LOC100191621 or LOC100191595 or LOC100191621 or LOC103633519 or LOC100191621 or LOC100281769 or LOC100191621 or LOC100286157 or LOC100191621 or LOC100284244 or LOC100191621 or LOC100281789 or LOC100283134 or LOC100280304 or LOC100283134 or LOC100279917 or LOC100283134 or LOC100382314 or LOC100283134 or LOC100382638 or LOC100283134 or LOC103630762 or LOC100283134 or LOC100192519 or LOC100283134 or LOC100274137 or LOC100283134 or LOC100285225 or LOC100283134 or LOC100501504 or LOC100283134 or LOC100191738 or LOC100283134 or LOC100272813 or LOC100283134 or LOC100283095 or LOC100283134 or LOC100280714 or LOC100283134 or LOC100193451 or LOC100283134 or LOC100283031 or LOC100283134 or LOC100191595 or LOC100283134 or LOC103633519 or LOC100283134 or LOC100281769 or LOC100283134 or LOC100286157 or LOC100283134 or LOC100284244 or LOC100283134 or LOC100281789 or LOC100280304 or LOC100279917 or LOC100280304 or LOC100382314 or LOC100280304 or LOC100382638 or LOC100280304 or LOC103630762 or LOC100280304 or LOC100192519 or LOC100280304 or LOC100274137 or LOC100280304 or LOC100285225 or LOC100280304 or LOC100501504 or LOC100280304 or LOC100191738 or LOC100280304 or LOC100272813 or LOC100280304 or LOC100283095 or LOC100280304 or LOC100280714 or LOC100280304 or LOC100193451 or LOC100280304 or LOC100283031 or LOC100280304 or LOC100191595 or LOC100280304 or LOC103633519 or LOC100280304 or LOC100281769 or LOC100280304 or LOC100286157 or LOC100280304 or LOC100284244 or LOC100280304 or LOC100281789 or LOC100279917 or LOC100382314 or LOC100279917 or LOC100382638 or LOC100279917 or LOC103630762 or LOC100279917 or LOC100192519 or LOC100279917 or LOC100274137 or LOC100279917 or LOC100285225 or LOC100279917 or LOC100501504 or LOC100279917 or LOC100191738 or LOC100279917 or LOC100272813 or LOC100279917 or LOC100283095 or LOC100279917 or LOC100280714 or LOC100279917 or LOC100193451 or LOC100279917 or LOC100283031 or LOC100279917 or LOC100191595 or LOC100279917 or LOC103633519 or LOC100279917 or LOC100281769 or LOC100279917 or LOC100286157 or LOC100279917 or LOC100284244 or LOC100279917 or LOC100281789 or LOC100382314 or LOC100382638 or LOC100382314 or LOC103630762 or LOC100382314 or LOC100192519 or LOC100382314 or LOC100274137 or LOC100382314 or LOC100285225 or LOC100382314 or LOC100501504 or LOC100382314 or LOC100191738 or LOC100382314 or LOC100272813 or LOC100382314 or LOC100283095 or LOC100382314 or LOC100280714 or LOC100382314 or LOC100193451 or LOC100382314 or LOC100283031 or LOC100382314 or LOC100191595 or LOC100382314 or LOC103633519 or LOC100382314 or LOC100281769 or LOC100382314 or LOC100286157 or LOC100382314 or LOC100284244 or LOC100382314 or LOC100281789 or LOC100382638 or LOC103630762 or LOC100382638 or LOC100192519 or LOC100382638 or LOC100274137 or LOC100382638 or LOC100285225 or LOC100382638 or LOC100501504 or LOC100382638 or LOC100191738 or LOC100382638 or LOC100272813 or LOC100382638 or LOC100283095 or LOC100382638 or LOC100280714 or LOC100382638 or LOC100193451 or LOC100382638 or LOC100283031 or LOC100382638 or LOC100191595 or LOC100382638 or LOC103633519 or LOC100382638 or LOC100281769 or LOC100382638 or LOC100286157 or LOC100382638 or LOC100284244 or LOC100382638 or LOC100281789 or LOC103630762 or LOC100192519 or LOC103630762 or LOC100274137 or LOC103630762 or LOC100285225 or LOC103630762 or LOC100501504 or LOC103630762 or LOC100191738 or LOC103630762 or LOC100272813 or LOC103630762 or LOC100283095 or LOC103630762 or LOC100280714 or LOC103630762 or LOC100193451 or LOC103630762 or LOC100283031 or LOC103630762 or LOC100191595 or LOC103630762 or LOC103633519 or LOC103630762 or LOC100281769 or LOC103630762 or LOC100286157 or LOC103630762 or LOC100284244 or LOC103630762 or LOC100281789 or LOC100192519 or LOC100274137 or LOC100192519 or LOC100285225 or LOC100192519 or LOC100501504 or LOC100192519 or LOC100191738 or LOC100192519 or LOC100272813 or LOC100192519 or LOC100283095 or LOC100192519 or LOC100280714 or LOC100192519 or LOC100193451 or LOC100192519 or LOC100283031 or LOC100192519 or LOC100191595 or LOC100192519 or LOC103633519 or LOC100192519 or LOC100281769 or LOC100192519 or LOC100286157 or LOC100192519 or LOC100284244 or LOC100192519 or LOC100281789 or LOC100274137 or LOC100285225 or LOC100274137 or LOC100501504 or LOC100274137 or LOC100191738 or LOC100274137 or LOC100272813 or LOC100274137 or LOC100283095 or LOC100274137 or LOC100280714 or LOC100274137 or LOC100193451 or LOC100274137 or LOC100283031 or LOC100274137 or LOC100191595 or LOC100274137 or LOC103633519 or LOC100274137 or LOC100281769 or LOC100274137 or LOC100286157 or LOC100274137 or LOC100284244 or LOC100274137 or LOC100281789 or LOC100285225 or LOC100501504 or LOC100285225 or LOC100191738 or LOC100285225 or LOC100272813 or LOC100285225 or LOC100283095 or LOC100285225 or LOC100280714 or LOC100285225 or LOC100193451 or LOC100285225 or LOC100283031 or LOC100285225 or LOC100191595 or LOC100285225 or LOC103633519 or LOC100285225 or LOC100281769 or LOC100285225 or LOC100286157 or LOC100285225 or LOC100284244 or LOC100285225 or LOC100281789 or LOC100501504 or LOC100191738 or LOC100501504 or LOC100272813 or LOC100501504 or LOC100283095 or LOC100501504 or LOC100280714 or LOC100501504 or LOC100193451 or LOC100501504 or LOC100283031 or LOC100501504 or LOC100191595 or LOC100501504 or LOC103633519 or LOC100501504 or LOC100281769 or LOC100501504 or LOC100286157 or LOC100501504 or LOC100284244 or LOC100501504 or LOC100281789 or LOC100191738 or LOC100272813 or LOC100191738 or LOC100283095 or LOC100191738 or LOC100280714 or LOC100191738 or LOC100193451 or LOC100191738 or LOC100283031 or LOC100191738 or LOC100191595 or LOC100191738 or LOC103633519 or LOC100191738 or LOC100281769 or LOC100191738 or LOC100286157 or LOC100191738 or LOC100284244 or LOC100191738 or LOC100281789 or LOC100272813 or LOC100283095 or LOC100272813 or LOC100280714 or LOC100272813 or LOC100193451 or LOC100272813 or LOC100283031 or LOC100272813 or LOC100191595 or LOC100272813 or LOC103633519 or LOC100272813 or LOC100281769 or LOC100272813 or LOC100286157 or LOC100272813 or LOC100284244 or LOC100272813 or LOC100281789 or LOC100283095 or LOC100280714 or LOC100283095 or LOC100193451 or LOC100283095 or LOC100283031 or LOC100283095 or LOC100191595 or LOC100283095 or LOC103633519 or LOC100283095 or LOC100281769 or LOC100283095 or LOC100286157 or LOC100283095 or LOC100284244 or LOC100283095 or LOC100281789 or LOC100280714 or LOC100193451 or LOC100280714 or LOC100283031 or LOC100280714 or LOC100191595 or LOC100280714 or LOC103633519 or LOC100280714 or LOC100281769 or LOC100280714 or LOC100286157 or LOC100280714 or LOC100284244 or LOC100280714 or LOC100281789 or LOC100193451 or LOC100283031 or LOC100193451 or LOC100191595 or LOC100193451 or LOC103633519 or LOC100193451 or LOC100281769 or LOC100193451 or LOC100286157 or LOC100193451 or LOC100284244 or LOC100193451 or LOC100281789 or LOC100283031 or LOC100191595 or LOC100283031 or LOC103633519 or LOC100283031 or LOC100281769 or LOC100283031 or LOC100286157 or LOC100283031 or LOC100284244 or LOC100283031 or LOC100281789 or LOC100191595 or LOC103633519 or LOC100191595 or LOC100281769 or LOC100191595 or LOC100286157 or LOC100191595 or LOC100284244 or LOC100191595 or LOC100281789 or LOC103633519 or LOC100281769 or LOC103633519 or LOC100286157 or LOC103633519 or LOC100284244 or LOC103633519 or LOC100281789 or LOC100281769 or LOC100286157 or LOC100281769 or LOC100284244 or LOC100281769 or LOC100281789 or LOC100286157 or LOC100284244 or LOC100286157 or LOC100281789 or LOC100284244 or LOC100281789.
- NADPH + Cis-Delta7-3-Oxo-Cerotoyl-Acps ⇌ NADP + Cis-Delta7-3-Hydroxycerotoyl-Acps in the  Mesophyll cytosol. MR00815[d], encoded by LOC100273168 or LOC100272980 or LOC100273168 or LOC100272980 or LOC100273168 or LOC100274506 or LOC100273168 or LOC103646607 or LOC100272980 or LOC100272980 or LOC100272980 or LOC100274506 or LOC100272980 or LOC103646607 or LOC100272980 or LOC100274506 or LOC100272980 or LOC103646607 or LOC100274506 or LOC103646607.